Heavy Metal Tolerance in an organism or community that the file does not name
Subsystem of Halopseudomonas (zimmermann-kogadeeva-group/Practical_Metabolic_modelling), a genome-scale metabolic model of an organism or community that the file does not name. It holds 5 reactions and 4 genes.
The model file names no subsystems; reactions are grouped by the subsystem or pathway that their identifiers have in BiGG, VMH, KEGG or MetaCyc, so a group may be only a fragment of its pathway.

reaction | equation | compartment | EC | gene rule | PMID
Cadmium  Cd2  transport out via proton antiport  cytosolexternal | Cadmium [cytosol] + H+ [periplasm] -> Cadmium [extracellular space] + H+ [cytosol] | several | - | FOUD01000038_1_2 and FOUD01000038_1_3 and FOUD01000038_1_4 | -
Cadmium  Cd2  transport out via proton antiport  periplasmexternal | Cadmium [periplasm] + H+ [periplasm] -> Cadmium [extracellular space] + H+ [cytosol] | several | - | FOUD01000038_1_2 and FOUD01000038_1_3 and FOUD01000038_1_4 | -
Copper  Cu2  transport out via proton antiport  periplasm | Copper [cytosol] + H+ [periplasm] + Potassium [periplasm] -> Copper [periplasm] + H+ [cytosol] + Potassium [cytosol] | several | - | FOUD01000039_1_6 | -
Zinc  Zn2  transport out via proton antiport  cytosolexternal | H+ [periplasm] + Zinc [cytosol] -> H+ [cytosol] + Zinc [extracellular space] | several | - | FOUD01000038_1_2 and FOUD01000038_1_3 and FOUD01000038_1_4 | -
Zinc  Zn2  transport out via proton antiport  periplasmexternal | H+ [periplasm] + Zinc [periplasm] -> H+ [cytosol] + Zinc [extracellular space] | several | - | FOUD01000038_1_2 and FOUD01000038_1_3 and FOUD01000038_1_4 | -

Genes: FOUD01000038_1_2, FOUD01000038_1_3, FOUD01000038_1_4, FOUD01000039_1_6